698951.3 (emmamglass/bacterialvaginosis_interactions): Biosynthesis of unsaturated fatty acids
Organism: Gardnerella vaginalis 75712
10 reactions and 1 gene.
The model file names no subsystems; reactions are grouped by the subsystem or pathway that their identifiers have in BiGG, VMH, KEGG or MetaCyc, so a group may be only a fragment of its pathway.
Gene identifiers with a prefix, such as sper:EW093_07135, appear to be sequence matches in KEGG and can belong to other species.

1. rxn11714, EC 3.1.2.2
   (5Z,8Z,11Z,14Z,17Z)-Icosapentaenoyl-CoA + H2O => Eicosapentaenoic acid + CoA + H+  (cytosol)
   Genes: sper:EW093_07135

2. rxn11717, EC 3.1.2.2
   8,11,14-Icosatrienoyl-CoA + H2O => 8,11,14-Icosatrienoate + CoA + H+  (cytosol)
   Genes: sper:EW093_07135

3. Arachidoyl-Coa Hydrolase, EC 3.1.2.2
   Icosanoyl-CoA + H2O => Arachidic acid + CoA + H+  (cytosol)
   Genes: sper:EW093_07135

4. Oleoyl-CoA hydrolase, EC 3.1.2.-, 3.1.2.2
   Oleoyl-CoA + H2O => Oleate + CoA + H+  (cytosol)
   Genes: sper:EW093_07135

5. rxn11713, EC 3.1.2.2
   alpha-Linolenoyl-CoA + H2O => Linolenate + CoA + H+  (cytosol)
   Genes: sper:EW093_07135

6. Stearoyl-CoA hydrolase, EC 3.1.2.2
   strcoa + H2O => ocdca + CoA + H+  (cytosol)
   Genes: sper:EW093_07135

7. rxn11715, EC 3.1.2.2
   (4Z,7Z,10Z,13Z,16Z,19Z)-Docosahexaenoyl-CoA + H2O => Docosahexaenoic acid + CoA + H+  (cytosol)
   Genes: sper:EW093_07135

8. LINOLEOYL-RXN, EC 3.1.2.-, 3.1.2.2
   Linoleoyl-CoA + H2O => Linoleate + CoA + H+  (cytosol)
   Genes: sper:EW093_07135

9. rxn11716, EC 3.1.2.2
   gamma-Linolenoyl-CoA + H2O => Gamolenic acid + CoA + H+  (cytosol)
   Genes: sper:EW093_07135

10. R08183, EC 3.1.2.2
   Arachidonyl-CoA + H2O => Arachidonate + CoA + H+  (cytosol)
   Genes: sper:EW093_07135